One subsystem of Nocardioides sp. T5 (Dengtongchu/Genome-metabolic-model), a genome-scale metabolic model of Nocardioides sp. T5: 12 reactions and 13 genes.
The model file names no subsystems; reactions are grouped by the subsystem or pathway that their identifiers have in BiGG, VMH, KEGG or MetaCyc, so a group may be only a fragment of its pathway.

1. (S)-alpha-hydroxyglutarate dehydrogenase, EC 1.1.1.272, 1.1.1.399
   (S)-2-Hydroxyglutarate + NAD+ <-> 2-Oxoglutarate + H+ + NADH  (cytosol)
   Genes: XPB94380_1

2. D-serine dehydrogenase
   NADP+ + D-Serine <-> 2-Aminomalonate semialdehyde + H+ + NADPH  (cytosol)
   Genes: XPB95141_1

3. L-serine dehydrogenase, EC 1.1.1.276
   NADP+ + L-Serine <-> 2-Aminomalonate semialdehyde + H+ + NADPH  (cytosol)
   Genes: XPB95141_1

4. Glycerate kinase, EC 2.7.1.165, 2.7.1.31
   ATP + (R)-Glycerate -> D-Glycerate 2-phosphate + ADP + H+  (cytosol)
   Genes: XPB93009_1

5. Phosphoglycerate dehydrogenase, EC 1.1.1.95
   3-Phospho-D-glycerate + NAD+ -> 3-Phosphohydroxypyruvate + H+ + NADH  (cytosol)
   Genes: XPB93190_1 or XPB94380_1

6. Phosphoserine transaminase, EC 2.6.1.52
   3-Phosphohydroxypyruvate + L-Glutamate -> 2-Oxoglutarate + O-Phospho-L-serine  (cytosol)
   Genes: XPB93942_1

7. Phosphoserine phosphatase (L-serine), EC 3.1.3.3
   H2O + O-Phospho-L-serine -> Phosphate + L-Serine  (cytosol)
   Genes: XPB93588_1 or (XPB92672_1 and XPB95012_1 and XPB96752_1)

8. Glycine hydroxymethyltransferase, reversible, EC 2.1.2.1
   L-Serine + 5,6,7,8-Tetrahydrofolate <-> Glycine + H2O + 5,10-Methylenetetrahydrofolate  (cytosol)
   Genes: XPB96470_1

9. L-serine deaminase, EC 4.3.1.15, 4.3.1.17, 4.3.1.19
   L-Serine -> Ammonium + Pyruvate  (cytosol)
   Genes: XPB96717_1

10. Sarcosine oxidase, EC 1.5.3.1
   H2O + O2 + Sarcosine -> Formaldehyde + Glycine + Hydrogen peroxide  (cytosol)

11. S-2-hydroxyglutarate oxidase
   (S)-2-Hydroxyglutarate + O2 -> 2-Oxoglutarate + Hydrogen peroxide  (cytosol)
   Genes: XPB95538_1

12. L-threonine dehydrogenase, EC 1.1.1.103
   NAD+ + L-Threonine -> L-2-Amino-3-oxobutanoate + H+ + NADH  (cytosol)
   Genes: XPB95344_1

Subsystem: Glycine and Serine Metabolism